Path2Models BMID000000141992: Glycerophospholipid metabolism
Organism: Mycoplasma hyorhinis GDL-1
12 reactions and 16 genes.
The model assigns no subsystems; reactions are grouped by the KEGG pathway of their KEGG reaction, so a group may be only a fragment of its pathway. Arrows are two-way because the pipeline did not curate directions.

- H2O + sn-glycero-3-phosphoethanolamine zwitterion ⇌ H(+) + ethanolamine + sn-glycerol 3-phosphate(2-) in the intracellular. sn-Glycero-3-phosphoethanolamine glycerophosphohydrolase (EC 3.1.4.2, 3.1.4.46), encoded by MYM_0323.
- CoA + 1-acyl-sn-glycerol 3-phosphate ⇌ acyl-CoA + sn-glycerol 3-phosphate(2-) in the intracellular. acyl-CoA:sn-glycerol-3-phosphate 1-O-acyltransferase (EC 2.3.1.15), encoded by MYM_0452 or MYM_0525 or MetaCyc_GJVH_452_MONOMER.
- a 1,2-diacylglycerol-3-phosphate + CoA ⇌ 1-acyl-sn-glycerol 3-phosphate + acyl-CoA in the intracellular. acyl-CoA:1-acyl-sn-glycerol-3-phosphate 2-O-acyltransferase (EC 2.3.1.51), encoded by MYM_0431 or MetaCyc_GJVH_431_MONOMER.
- H(+) + NADH(2-) + glycerone phosphate ⇌ sn-glycerol 3-phosphate(2-) + NAD(+) in the intracellular. sn-Glycerol-3-phosphate:NAD+ 2-oxidoreductase (EC 1.1.1.261, 1.1.1.8, 1.1.1.94), encoded by MYM_0236 or MetaCyc_GJVH_236_MONOMER or MetaCyc_GJVH_326_MONOMER.
- H(+) + NADPH + glycerone phosphate ⇌ NADP(+) + sn-glycerol 3-phosphate(2-) in the intracellular. sn-Glycerol-3-phosphate:NADP+ 2-oxidoreductase (EC 1.1.1.261, 1.1.1.94), encoded by MYM_0236 or MetaCyc_GJVH_236_MONOMER or MetaCyc_GJVH_326_MONOMER.
- H(+) + sn-glycerol 3-phosphate(2-) + FAD ⇌ H(+) + FADH2 + glycerone phosphate in the intracellular. sn-Glycerol-3-phosphate:(acceptor) 2-oxidoreductase (EC 1.1.5.3, 1.1.99.5), encoded by MYM_0326.
- H2O + L-alpha-glycerophosphocholine ⇌ H(+) + sn-glycerol 3-phosphate(2-) + choline in the intracellular. sn-Glycero-3-phosphocholine glycerophosphohydrolase (EC 3.1.4.2, 3.1.4.46), encoded by MYM_0323.
- H(+) + CMP + 3-(3-sn-phosphatidyl)-sn-glycerol 1-phosphate ⇌ a CDP-diacylglycerol + sn-glycerol 3-phosphate(2-) in the intracellular. CDP-diacylglycerol:sn-glycerol-3-phosphate 3-phosphatidyltransferase (EC 2.7.8.5), encoded by MYM_0296 or MetaCyc_GJVH_296_MONOMER.
- H(+) + diphosphate(3-) + a CDP-diacylglycerol ⇌ H(+) + a 1,2-diacylglycerol-3-phosphate + CTP(3-) in the intracellular. CTP:phosphatidate cytidyltransferase (EC 2.7.7.41), encoded by MYM_0639 or MetaCyc_GJVH_639_MONOMER.
- H(+) + CMP + a cardiolipin ⇌ a CDP-diacylglycerol + sn-glycerol 3-phosphate(2-) in the intracellular. CDP-diacylglycerol:phosphatidylglycerol 3-phosphatidyltransferase (EC 2.7.8.-, 2.7.8.5), encoded by MYM_0381 or MetaCyc_GJVH_381_MONOMER.
- alditol + a cardiolipin ⇌ 2 sn-glycerol 3-phosphate(2-) in the intracellular. R07390 (EC 2.7.8.-), encoded by MYM_0381 or MetaCyc_GJVH_381_MONOMER.
- H2O + 3-(3-sn-phosphatidyl)-sn-glycerol 1-phosphate ⇌ sn-glycerol 3-phosphate(2-) + phosphate in the intracellular. Phosphatidylglycerophosphate phosphohydrolase (EC 3.1.3.27), no gene assigned.